Glycolysis / Gluconeogenesis in Pseudothermotoga thermarum DSM 5069
Subsystem of KBase model GCF_000217815.1, a genome-scale metabolic model of Pseudothermotoga thermarum DSM 5069. It holds 16 reactions and 16 genes.
The model file names no subsystems; reactions are grouped by the subsystem or pathway that their identifiers have in BiGG, VMH, KEGG or MetaCyc, so a group may be only a fragment of its pathway.

- H2O + Salicin-6P => beta-D-Glucose 6-phosphate + Saligenin in the cytosol. Salicin 6-phosphate glucohydrolase (EC 3.2.1.86), encoded by THETH_RS02235.
- beta-D-Glucose 6-phosphate <=> D-fructose-6-phosphate in the cytosol. beta-D-Glucose 6-phosphate ketol-isomerase (EC 5.3.1.9), encoded by THETH_RS01670.
- ATP + beta-D-Glucose <=> ADP + H+ + beta-D-Glucose 6-phosphate in the cytosol. ATP:beta-D-glucose 6-phosphotransferase (EC 2.7.1.1, 2.7.1.2), encoded by THETH_RS03605.
- D-glucose-6-phosphate <=> beta-D-Glucose 6-phosphate in the cytosol. alpha-D-Glucose 6-phosphate ketol-isomerase (EC 5.1.3.15, 5.3.1.9), encoded by THETH_RS01670.
- NAD + Phosphate + Glyceraldehyde3-phosphate <=> NADH + H+ + 1,3-Bisphospho-D-glycerate in the cytosol. D-Glyceraldehyde-3-phosphate:NAD+ oxidoreductase(phosphorylating) (EC 1.2.1.12, 1.2.1.59), encoded by THETH_RS02940.
- ATP + 3-Phosphoglycerate <=> ADP + 1,3-Bisphospho-D-glycerate in the cytosol. ATP:3-phospho-D-glycerate 1-phosphotransferase (EC 2.7.2.3), encoded by THETH_RS02935.
- H2O + NAD + Acetaldehyde => NADH + Acetate + 2 H+ in the cytosol. Acetaldehyde:NAD+ oxidoreductase (EC 1.2.1.3, 1.2.1.5), encoded by THETH_RS08855.
- NAD + L-Lactate <=> NADH + Pyruvate + H+ in the cytosol. (S)-Lactate:NAD+ oxidoreductase (EC 1.1.1.27), encoded by THETH_RS07660.
- ATP + Pyruvate <=> ADP + Phosphoenolpyruvate + H+ in the cytosol. ATP:pyruvate 2-O-phosphotransferase (EC 2.7.1.40), encoded by THETH_RS09475.
- 2-Phospho-D-glycerate <=> H2O + Phosphoenolpyruvate in the cytosol. 2-phospho-D-glycerate hydro-lyase (phosphoenolpyruvate-forming) (EC 4.2.1.11), encoded by THETH_RS03315.
- Pyruvate + TPP + H+ => CO2 + 2-Hydroxyethyl-ThPP in the cytosol. pyruvate:thiamin diphosphate acetaldehydetransferase (decarboxylating) (EC 1.2.4.1, 2.2.1.6, 4.1.1.1), encoded by THETH_RS01000 and THETH_RS00995.
- Glyceraldehyde3-phosphate <=> Glycerone-phosphate in the cytosol. D-glyceraldehyde-3-phosphate aldose-ketose-isomerase (EC 5.3.1.1), encoded by THETH_RS02930.
- ADPglucose + glycogen(n-1) <=> ADP + Glycogen in the cytosol. glycogen synthase (ADPGlc) (EC 2.4.1.21), encoded by THETH_RS09685.
- H2O + Arbutin-6P => Quinol + beta-D-Glucose 6-phosphate in the cytosol. Arbutin 6-phosphate glucohydrolase (EC 3.2.1.86), encoded by THETH_RS02235.
- 2-Phospho-D-glycerate <=> 3-Phosphoglycerate in the cytosol. 2-Phospho-D-glycerate 2,3-phosphomutase (EC 5.4.2.1, 5.4.2.11, 5.4.2.12), encoded by THETH_RS09470 or THETH_RS06535.
- D-Glucose <=> beta-D-Glucose in the cytosol. D-glucose 1-epimerase (EC 5.1.3.3), encoded by THETH_RS00780.